# Fatty acid degradation - Limosilactobacillus reuteri subsp. reuteri JCM 1112
KEGG pathway lrf00071
Organism: Limosilactobacillus reuteri subsp. reuteri JCM 1112 (Prokaryotes > Bacteria > Bacilli > Limosilactobacillus)
Derived from the reference map by orthology, which does not show that the pathway is active here.
Class: Metabolism > Lipid metabolism

## Reactions
* 3-Oxohexanoyl-CoA <=> Butanoyl-CoA + Acetyl-CoA. Acetyl-CoA + Butanoyl-CoA <=> CoA + 3-Oxohexanoyl-CoA (R01177, EC 2.3.1.9). Catalysed by acetyl-CoA C-acetyltransferase: LAR_0050.
* Acetoacetyl-CoA <=> Acetyl-CoA. 2 Acetyl-CoA <=> CoA + Acetoacetyl-CoA (R00238, EC 2.3.1.9). Catalysed by acetyl-CoA C-acetyltransferase: LAR_0050.
* Primary alcohol <=> Aldehyde. Primary alcohol + NAD+ <=> Aldehyde + NADH + H+ (R00623, EC 1.1.1.1). Catalysed by alcohol dehydrogenase: LAR_1489; acetaldehyde dehydrogenase / alcohol dehydrogenase: LAR_0310; alcohol dehydrogenase, propanol-preferring: LAR_1406, LAR_1444.
